Nucleotide salvage pathway in an organism or community that the file does not name
Subsystem of Leaf299 (apachecolab/GEM-Generation-Pipeline), a genome-scale metabolic model of an organism or community that the file does not name. It holds 4 reactions and 6 genes.

1. Adenine phosphoribosyltransferase (ADPT), EC 2.4.2.7, 2.4.2.8
   Adenine + 5-Phospho-alpha-D-ribose 1-diphosphate → AMP + Diphosphate  (cytosol)
   Genes: WP_055793721.1 or WP_055793852.1

2. Guanine phosphoribosyltransferase (GUAPRT), EC 2.4.2.22, 2.4.2.7, 2.4.2.8
   Guanine + 5-Phospho-alpha-D-ribose 1-diphosphate → GMP + Diphosphate  (cytosol)
   Genes: WP_055788307.1 or WP_055789820.1 or WP_055793721.1

3. Hypoxanthine phosphoribosyltransferase (Hypoxanthine) (HXPRT), EC 2.4.2.8
   Hypoxanthine + 5-Phospho-alpha-D-ribose 1-diphosphate → IMP + Diphosphate  (cytosol)
   Genes: WP_055788307.1 or WP_055789820.1

4. Uracil phosphoribosyltransferase (UPPRT), EC 2.4.2.9
   5-Phospho-alpha-D-ribose 1-diphosphate + Uracil → Diphosphate + UMP  (cytosol)
   Genes: WP_055790386.1 or WP_055791802.1